Anthocyanin biosynthesis in Latilactobacillus curvatus CRL 705
Subsystem of Lactobacillus curvatus CRL 705 (Tjmoutinho/Lactobacillus), a genome-scale metabolic model of Latilactobacillus curvatus CRL 705. It holds 6 reactions and 1 gene.
The model file names no subsystems; reactions are grouped by the subsystem or pathway that their identifiers have in BiGG, VMH, KEGG or MetaCyc, so a group may be only a fragment of its pathway.

reaction | equation | compartment | EC | gene rule | PMID
rxn07670_c: hydroxycinnamoyl-CoA:anthocyanidin 3,5-diglucoside 5-O-glucoside-6'''-O-hydroxycinnamoyltransferase | 4-Coumaroyl-CoA + Pelargonin <=> CoA + Pelargonidin 3-O-beta-D-glucoside 5-O-(6-coumaroyl-beta-D-glucoside) | cytosol | 2.3.1.153 | 1074451_._3_._peg_._887 | -
rxn07721_c: hydroxycinnamoyl-CoA:anthocyanidin 3,5-diglucoside 5-O-glucoside-6'''-O-hydroxycinnamoyltransferase | Caffeoyl-CoA + Cyanin <=> CoA + Cyanidin 3-glucoside 5-caffeoylglucoside | cytosol | 2.3.1.153 | 1074451_._3_._peg_._887 | -
rxn07734_c: hydroxycinnamoyl-CoA:anthocyanidin 3,5-diglucoside 5-O-glucoside-6'''-O-hydroxycinnamoyltransferase | Caffeoyl-CoA + Delphin <=> CoA + Delphinidin 3-glucoside 5-caffoyl-glucoside | cytosol | 2.3.1.153 | 1074451_._3_._peg_._887 | -
rxn07673_c: hydroxycinnamoyl-CoA:anthocyanidin 3,5-diglucoside 5-O-glucoside-6'''-O-hydroxycinnamoyltransferase | 4-Coumaroyl-CoA + Delphin <=> CoA + Delphinidin 3-O-beta-D-glucoside 5-O-(6-coumaroyl-beta-D-glucoside) | cytosol | 2.3.1.153 | 1074451_._3_._peg_._887 | -
rxn07720_c: hydroxycinnamoyl-CoA:anthocyanidin 3,5-diglucoside 5-O-glucoside-6'''-O-hydroxycinnamoyltransferase | Caffeoyl-CoA + Pelargonin <=> CoA + Pelargonidin 3-glucoside 5-caffeoylglucoside | cytosol | 2.3.1.153 | 1074451_._3_._peg_._887 | -
rxn07672_c: hydroxycinnamoyl-CoA:anthocyanidin 3,5-diglucoside 5-O-glucoside-6'''-O-hydroxycinnamoyltransferase | 4-Coumaroyl-CoA + Cyanin <=> CoA + Cyanidin 3-O-beta-D-glucoside 5-O-(6-coumaroyl-beta-D-glucoside) | cytosol | 2.3.1.153 | 1074451_._3_._peg_._887 | -